AGORA2 Helicobacter pylori Shi169: Methane metabolism
Organism: Helicobacter pylori Shi169
3 reactions and 2 genes.
Reactions are grouped by the subsystem they have in other AGORA2 strains.

reaction | equation | compartment | EC | gene rule | PMID
alpha,beta-Dihydroxyethyl-TPP:formaldehyde glycolaldehydetransferase | alpha,beta-Dihydroxyethyl-ThDP + formaldehyde ⇌ glycerone + H+ + Thiamine diphosphate | cytoplasm | - | WP_014662081.1 | -
D-Xylulose-5-phosphate:formaldehyde glycolaldehydetransferase | formaldehyde + D-xylulose 5-phosphate(2-) ⇌ glycerone + Glyceraldehyde 3-phosphate | cytoplasm | - | WP_014662081.1 | -
5,10-Methylenetetrahydromethanopterin: NADP+ Oxidoreductase | 5,10-Methylenetetrahydromethanopterin + NADP+ ⇌ 5,10-Methenyl-5,6,7,8-tetrahydromethanopterin + NADPH | cytoplasm | - | WP_001169361.1 | -